JB_bin_11_pep (JianfengLiu1/Biohydrogen_GEMs_iMeta): Aromatic Compound degradation
Organism: an organism or community that the file does not name
6 reactions.
The model file names no subsystems; reactions are grouped by the subsystem or pathway that their identifiers have in BiGG, VMH, KEGG or MetaCyc, so a group may be only a fragment of its pathway.

- Fumarate + Toluene ⇌ Benzylsuccinate in the cytosol. Benzylsuccinate synthase (EC 4.1.99.11), no gene assigned.
- Benzylsuccinate + Succinyl-CoA ⇌ Benzylsuccinyl-CoA + Succinate in the cytosol. Benzylsuccinate CoA-transferase (EC 2.8.3.15), no gene assigned.
- Benzylsuccinyl-CoA + FAD ⇌ FADH2 + E-Phenylitaconyl-CoA in the cytosol. Benzylsuccinyl-CoA dehydrogenase, no gene assigned.
- H2O + E-Phenylitaconyl-CoA ⇌ (Hydroxymethylphenyl)succinyl-CoA in the cytosol. Phenylitaconyl-CoA hydratase (EC 4.2.1.-), no gene assigned.
- (Hydroxymethylphenyl)succinyl-CoA + NAD+ ⇌ H+ + NADH + O-Succinylbenzoyl-CoA in the cytosol. 2-[hydroxy(phenyl)methyl]-succinyl-CoA dehydrogenase, no gene assigned.
- 4-Hydroxybenzaldehyde + H2O + NAD+ ⇌ 4-Hydroxybenzoate + 2 H+ + NADH in the cytosol. 4-hydroxybenzaldehyde dehydrogenase (EC 1.2.1.28, 1.2.1.64), no gene assigned.